Cardiolipin Biosynthesis CL(20:4(5Z,8Z,11Z,14Z)/18:4(6Z,9Z,12Z,15Z)/22:5(7Z,10Z,13Z,16Z,19Z)/18:0) (SMP0707747)

Organism: Rattus norvegicus
Category: Metabolite Pathway / Metabolic

Description:
Cardiolipin (CL) is an important component of the inner mitochondrial membrane where it constitutes about 20% of the total lipid composition. It is essential for the optimal function of numerous enzymes that are involved in mitochondrial energy metabolism (Wikipedia). Cardiolipin biosynthesis occurs mainly in the mitochondria, but there also exists an alternative synthesis route for CDP-diacylglycerol that takes place in the endoplasmic reticulum. This second route may supplement this pathway. All membrane-localized enzymes are coloured dark green in the image. First, dihydroxyacetone phosphate (or glycerone phosphate) from glycolysis is used by the cytosolic enzyme glycerol-3-phosphate dehydrogenase [NAD(+)] to synthesize sn-glycerol 3-phosphate. Second, the mitochondrial outer membrane enzyme glycerol-3-phosphate acyltransferase esterifies an acyl-group to the sn-1 position of sn-glycerol 3-phosphate to form 1-acyl-sn-glycerol 3-phosphate (lysophosphatidic acid or LPA). Third, the enzyme 1-acyl-sn-glycerol-3-phosphate acyltransferase converts LPA into phosphatidic acid (PA or 1,2-diacyl-sn-glycerol 3-phosphate) by esterifying an acyl-group to the sn-2 position of the glycerol backbone. PA is then transferred to the inner mitochondrial membrane to continue cardiolipin synthesis. Fourth, magnesium-dependent phosphatidate cytidylyltransferase catalyzes the conversion of PA into CDP-diacylglycerol. Fifth, CDP-diacylglycerol--glycerol-3-phosphate 3-phosphatidyltransferase synthesizes phosphatidylglycerophosphate (PGP). Sixth, phosphatidylglycerophosphatase and protein-tyrosine phosphatase dephosphorylates PGP to form phosphatidylglycerol (PG). Last, cardiolipin synthase catalyzes the synthesis of cardiolipin by transferring a phosphatidyl group from a second CDP-diacylglycerol to PG. It requires a divalent metal cation cofactor.

References:
PMID 15057822, PMID 22673903, PMID 15489334, PMID 15632090